A KEGG organism pathway
Organism: Shewanella sp. MTB7 (Prokaryotes > Bacteria > other Gammaproteobacteria > Shewanella)
Projected from a reference pathway through KEGG orthologs, so not all of it need apply to this organism.
Only part of this genome's gene assignments is listed here.

[Genes]
* petA (HWQ47_23365): ubiquinol-cytochrome c reductase iron-sulfur subunit [K00411; EC 7.1.1.8]

The pathway described above: Efferocytosis - Shewanella sp. MTB7
KEGG pathway shem04148
Class: Cellular Processes > Transport and catabolism
